One carbon pool by folate in Pseudescherichia vulneris
Subsystem of 566.7 (emmamglass/ProbioticsAndWomensHealth), a genome-scale metabolic model of Pseudescherichia vulneris. It holds 14 reactions and 16 genes.
The model file names no subsystems; reactions are grouped by the subsystem or pathway that their identifiers have in BiGG, VMH, KEGG or MetaCyc, so a group may be only a fragment of its pathway.
Gene identifiers with a prefix, such as ebf:D782_0799, appear to be sequence matches in KEGG and can belong to other species.

1. 5-Formyltetrahydrofolate Cyclo-Ligase, EC 6.3.3.2
   5-Formyltetrahydrofolate + ATP => 5-10-Methenyltetrahydrofolate + ADP + Phosphate  (cytosol)
   Genes: ebf:D782_0799 or thef:E1B22_06155

2. N2-Formyl-N1-(5-phospho-D-ribosyl)glycinamide formyltransferase, EC 2.1.2.2
   2 H+ + Tetrahydrofolate + N-Formyl-GAR <=> GAR + H2O + 5-10-Methenyltetrahydrofolate  (cytosol)
   Genes: ern:BFV67_16140 or kin:AB182_15585

3. Methenyltetrahydrofolate Cyclohydrolase, EC 3.5.4.9
   H+ + 10-Formyltetrahydrofolate <=> H2O + 5-10-Methenyltetrahydrofolate  (cytosol)
   Genes: kox:KOX_13225

4. Methylenetetrahydrofolate Dehydrogenase (Nadp+), EC 1.5.1.5
   NADPH + 5-10-Methenyltetrahydrofolate <=> NADP + 5-10-Methylenetetrahydrofolate  (cytosol)
   Genes: kox:KOX_13225

5. 5-Methyltetrahydrofolate:Nad+ Oxidoreductase, EC 1.5.1.20
   NADH + H+ + 5-10-Methylenetetrahydrofolate <=> NAD + 5-Methyltetrahydrofolate  (cytosol)
   Genes: enr:H650_15825

6. 5,10-methylenetetrahydrofolate reductase (FADH)-(NADP), EC 1.5.1.20
   NADPH + H+ + 5-10-Methylenetetrahydrofolate <=> NADP + 5-Methyltetrahydrofolate  (cytosol)
   Genes: enr:H650_15825

7. 10-Formyltetrahydrofolate:L-methionyl-tRNA N-formyltransferase, EC 2.1.2.9
   L-Methionyl-tRNA + 10-Formyltetrahydrofolate <=> N-Formylmethionyl-tRNA + H+ + Tetrahydrofolate  (cytosol)
   Genes: para:BTO02_28405 or ebg:FAI37_08840 or tmr:Tmar_0918

8. 5,6,7,8-Tetrahydrofolate:NAD+ oxidoreductase, EC 1.5.1.3
   NADH + H+ + Dihydrofolate <=> NAD + Tetrahydrofolate  (cytosol)
   Genes: cfq:C2U38_12540 or this:HZT40_08735 or kpn:KPN_00045

9. 5,6,7,8-tetrahydrofolate:NADP+ oxidoreductase, EC 1.5.1.3
   NADP + Tetrahydrofolate <=> NADPH + H+ + Dihydrofolate  (cytosol)
   Genes: cfq:C2U38_12540 or this:HZT40_08735 or kpn:KPN_00045

10. Dihydrofolate:NAD+ oxidoreductase, EC 1.5.1.3
   NAD + Dihydrofolate <=> NADH + H+ + Folate  (cytosol)
   Genes: this:HZT40_08735 or kpn:KPN_00045

11. 5,6,7,8-Tetrahydrofolate:Nadp+ Oxidoreductase, EC 1.5.1.3
   Folate + 2 NADPH + 2 H+ <=> 2 NADP + Tetrahydrofolate  (cytosol)
   Genes: this:HZT40_08735 or kpn:KPN_00045

12. 5,6,7,8-Tetrahydrofolate:NAD+ oxidoreductase, EC 1.5.1.3
   2 NAD + Tetrahydrofolate <=> 2 NADH + 2 H+ + Folate  (cytosol)
   Genes: this:HZT40_08735 or kpn:KPN_00045

13. Dihydrofolate:NADP+ oxidoreductase, EC 1.5.1.3
   NADP + Dihydrofolate <=> NADPH + H+ + Folate  (cytosol)
   Genes: this:HZT40_08735 or kpn:KPN_00045

14. RXN-6321, EC 2.1.2.10
   H+ + 5-Formyltetrahydrofolate => H2O + 5-10-Methenyltetrahydrofolate  (cytosol)
   Genes: rom:EI983_02195 or msd:MYSTI_06963 or tpro:Ga0080559_TMP4887 or mety:MRY16398_09120